BiGGr 562_61465: Transport, Outer Membrane Porin (part 1 of 2)
Organism: Escherichia coli (genome 562.61465)
268 reactions and 8 genes.
The model file names no subsystems; reactions are grouped by the subsystem or pathway that their identifiers have in BiGG, VMH, KEGG or MetaCyc, so a group may be only a fragment of its pathway.

1. meso-2,6-Diaminoheptanedioate transport via diffusion (extracellular to periplasm) (26DAHtex)
   meso-2,6-diaminopimelic acid dizwitterion [extracellular space] <=> meso-2,6-diaminopimelic acid dizwitterion [periplasm]
   Genes: HJDMNIBI_00740 or HJDMNIBI_01508 or HJDMNIBI_02007 or HJDMNIBI_02925

2. 3-hydroxycinnamic acid transport via diffusion (extracellular to periplasm) (HCINNMtex)
   trans-3-coumarate [extracellular space] <=> trans-3-coumarate [periplasm]
   Genes: HJDMNIBI_00740 or HJDMNIBI_01508 or HJDMNIBI_02007 or HJDMNIBI_02925

3. 3-(3-hydroxyphenyl)propionate transport via diffusion (extracellular to periplasm) (HPPPNtex)
   3-(3-hydroxyphenyl)propanoate [extracellular space] <=> 3-(3-hydroxyphenyl)propanoate [periplasm]
   Genes: HJDMNIBI_01508 or HJDMNIBI_02007 or HJDMNIBI_02925 or HJDMNIBI_00740

4. Acetate transport via diffusion (extracellular to periplasm) (ACtex)
   acetate [extracellular space] <=> acetate [periplasm]
   Genes: HJDMNIBI_00740 or HJDMNIBI_01508 or HJDMNIBI_02007 or HJDMNIBI_02925

5. acetaldehyde transport via diffusion (extracellular to periplasm) (ACALDtex)
   acetaldehyde [extracellular space] <=> acetaldehyde [periplasm]
   Genes: HJDMNIBI_00740 or HJDMNIBI_01508 or HJDMNIBI_02007 or HJDMNIBI_02925

6. N-acetyl-D-mannosamine transport via diffusion (extracellular to periplasm) (ACMANAtex)
   N-acetyl-D-mannosamine [extracellular space] <=> N-acetyl-D-mannosamine [periplasm]
   Genes: HJDMNIBI_02925 or HJDMNIBI_00740 or HJDMNIBI_01508 or HJDMNIBI_02007

7. L-glutamate transport via diffusion (extracellular to periplasm) (GLUtex)
   L-glutamate(1-) [extracellular space] <=> L-glutamate(1-) [periplasm]
   Genes: HJDMNIBI_00740 or HJDMNIBI_01508 or HJDMNIBI_02007 or HJDMNIBI_02925

8. Glycine transport via diffusion (extracellular to periplasm) (GLYtex)
   glycine [extracellular space] <=> glycine [periplasm]
   Genes: HJDMNIBI_00740 or HJDMNIBI_01508 or HJDMNIBI_02007 or HJDMNIBI_02925

9. Glyceraldehyde transport via diffusion (extracellular to periplasm) (GLYALDtex)
   D-glyceraldehyde [extracellular space] <=> D-glyceraldehyde [periplasm]
   Genes: HJDMNIBI_00740 or HJDMNIBI_01508 or HJDMNIBI_02007 or HJDMNIBI_02925

10. Glycine betaine transport via diffusion (extracellular to periplasm) (GLYBtex)
   glycine betaine [extracellular space] <=> glycine betaine [periplasm]
   Genes: HJDMNIBI_00740 or HJDMNIBI_01508 or HJDMNIBI_02007 or HJDMNIBI_02925

11. glycerol transport via diffusion (extracellular to periplasm) (GLYCtex)
   glycerol [extracellular space] <=> glycerol [periplasm]
   Genes: HJDMNIBI_00740 or HJDMNIBI_01508 or HJDMNIBI_02007 or HJDMNIBI_02925

12. Glycerol-3-phosphate transport via diffusion (extracellular to periplasm) (GLYC3Ptex)
   sn-glycerol 3-phosphate(2-) [extracellular space] <=> sn-glycerol 3-phosphate(2-) [periplasm]
   Genes: HJDMNIBI_00740 or HJDMNIBI_01508 or HJDMNIBI_02007 or HJDMNIBI_02925

13. glycolate transport via diffusion (extracellular to periplasm) (GLYCLTtex)
   glycolate [extracellular space] <=> glycolate [periplasm]
   Genes: HJDMNIBI_00740 or HJDMNIBI_01508 or HJDMNIBI_02007 or HJDMNIBI_02925

14. GTP transport via diffusion (extracellular to periplasm) (GTPtex)
   GTP(4-) [extracellular space] <=> GTP(4-) [periplasm]
   Genes: HJDMNIBI_02007 or HJDMNIBI_02925 or HJDMNIBI_00740 or HJDMNIBI_01508

15. proton transport via diffusion (extracellular to periplasm) (Htex)
   hydron [extracellular space] <=> hydron [periplasm]
   Genes: HJDMNIBI_00740 or HJDMNIBI_01508 or HJDMNIBI_02007 or HJDMNIBI_02925

16. hydrogen transport via diffusion (extracellular to periplasm) (H2tex)
   dihydrogen [extracellular space] <=> dihydrogen [periplasm]
   Genes: HJDMNIBI_00740 or HJDMNIBI_01508 or HJDMNIBI_02007 or HJDMNIBI_02925

17. H2O transport via diffusion (extracellular to periplasm) (H2Otex)
   H2O [extracellular space] <=> H2O [periplasm]
   Genes: HJDMNIBI_01979 or HJDMNIBI_01536 or HJDMNIBI_02925 or HJDMNIBI_00740 or HJDMNIBI_02007 or HJDMNIBI_01508

18. 1,5-Diaminopentane transport via diffusion (extracellular to periplasm) (DAPtex)
   cadaverine(2+) [extracellular space] <=> cadaverine(2+) [periplasm]
   Genes: HJDMNIBI_00740 or HJDMNIBI_01508 or HJDMNIBI_02007 or HJDMNIBI_02925

19. (S)-Propane-1,2-diol transport via diffusion (extracellular to periplasm) (12PPDStex)
   (S)-propane-1,2-diol [extracellular space] <=> (S)-propane-1,2-diol [periplasm]
   Genes: HJDMNIBI_00740 or HJDMNIBI_01508 or HJDMNIBI_02007 or HJDMNIBI_02925

20. 2-dehydro-3-deoxy-D-gluconate transport via diffusion (extracellular to periplasm) (DDGLCNtex)
   2-dehydro-3-deoxy-D-gluconate [extracellular space] <=> 2-dehydro-3-deoxy-D-gluconate [periplasm]
   Genes: HJDMNIBI_00740 or HJDMNIBI_01508 or HJDMNIBI_02007 or HJDMNIBI_02925

21. D-galacturonate transport via diffusion (extracellular to periplasm) (GALURtex)
   aldehydo-D-galacturonate [extracellular space] <=> aldehydo-D-galacturonate [periplasm]
   Genes: HJDMNIBI_00740 or HJDMNIBI_01508 or HJDMNIBI_02007 or HJDMNIBI_02925

22. D-galactose transport via diffusion (extracellular to periplasm) (GALtex)
   alpha-D-galactose [extracellular space] <=> alpha-D-galactose [periplasm]
   Genes: HJDMNIBI_00740 or HJDMNIBI_01508 or HJDMNIBI_02007 or HJDMNIBI_02925

23. D-galactarte transport via diffusion (extracellular to periplasm) (GALCTtex)
   galactarate(2-) [extracellular space] <=> galactarate(2-) [periplasm]
   Genes: HJDMNIBI_00740 or HJDMNIBI_01508 or HJDMNIBI_02007 or HJDMNIBI_02925

24. D-galactonate transport via diffusion (extracellular to periplasm) (GALCTNtex)
   D-galactonate [extracellular space] <=> D-galactonate [periplasm]
   Genes: HJDMNIBI_00740 or HJDMNIBI_01508 or HJDMNIBI_02007 or HJDMNIBI_02925

25. Galactitol transport via diffusion (extracellular to periplasm) (GALTtex)
   galactitol [extracellular space] <=> galactitol [periplasm]
   Genes: HJDMNIBI_00740 or HJDMNIBI_01508 or HJDMNIBI_02007 or HJDMNIBI_02925

26. D-glucosamine transport via diffusion (extracellular to periplasm) (GAMtex)
   2-ammonio-2-deoxy-D-glucopyranose [extracellular space] <=> 2-ammonio-2-deoxy-D-glucopyranose [periplasm]
   Genes: HJDMNIBI_00740 or HJDMNIBI_01508 or HJDMNIBI_02007 or HJDMNIBI_02925

27. gamma-butyrobetaine transport via diffusion (extracellular to periplasm) (GBBTNtex)
   4-(trimethylammonio)butanoate [extracellular space] <=> 4-(trimethylammonio)butanoate [periplasm]
   Genes: HJDMNIBI_00740 or HJDMNIBI_01508 or HJDMNIBI_02007 or HJDMNIBI_02925

28. Indole transport via diffusion (extracellular to periplasm) (INDOLEtex)
   3H-indole [extracellular space] <=> 3H-indole [periplasm]
   Genes: HJDMNIBI_00740 or HJDMNIBI_01508 or HJDMNIBI_02007 or HJDMNIBI_02925

29. L-lactate transport via diffusion (extracellular to periplasm) (L_LACtex)
   (S)-lactate [extracellular space] <=> (S)-lactate [periplasm]
   Genes: HJDMNIBI_01508 or HJDMNIBI_02007 or HJDMNIBI_02925 or HJDMNIBI_00740

30. L-histidine transport via diffusion (extracellular to periplasm) (HIStex)
   L-histidine zwitterion [extracellular space] <=> L-histidine zwitterion [periplasm]
   Genes: HJDMNIBI_00740 or HJDMNIBI_01508 or HJDMNIBI_02007 or HJDMNIBI_02925

31. Hexanoate transport via diffusion (extracellular to periplasm) (HXAtex)
   hexanoate [extracellular space] <=> hexanoate [periplasm]
   Genes: HJDMNIBI_00740 or HJDMNIBI_01508 or HJDMNIBI_02007 or HJDMNIBI_02925

32. Hypoxanthine transport via diffusion (extracellular to periplasm) (HYXNtex)
   hypoxanthine [extracellular space] <=> hypoxanthine [periplasm]
   Genes: HJDMNIBI_02925 or HJDMNIBI_00740 or HJDMNIBI_01508 or HJDMNIBI_02007

33. L-idonate transport via diffusion (extracellular to periplasm) (IDONtex)
   L-idonate [extracellular space] <=> L-idonate [periplasm]
   Genes: HJDMNIBI_00740 or HJDMNIBI_01508 or HJDMNIBI_02007 or HJDMNIBI_02925

34. L-isoleucine transport via diffusion (extracellular to periplasm) (ILEtex)
   L-isoleucine zwitterion [extracellular space] <=> L-isoleucine zwitterion [periplasm]
   Genes: HJDMNIBI_00740 or HJDMNIBI_01508 or HJDMNIBI_02007 or HJDMNIBI_02925

35. inositol transport via diffusion (extracellular to periplasm) (INSTtex)
   myo-inositol [extracellular space] <=> myo-inositol [periplasm]
   Genes: HJDMNIBI_00740 or HJDMNIBI_01508 or HJDMNIBI_02007 or HJDMNIBI_02925

36. potassium transport via diffusion (extracellular to periplasm) (Ktex)
   potassium(1+) [extracellular space] <=> potassium(1+) [periplasm]
   Genes: HJDMNIBI_00740 or HJDMNIBI_01508 or HJDMNIBI_02007 or HJDMNIBI_02925

37. D-glucarate transport via diffusion (extracellular to periplasm) (GLCRtex)
   D-glucarate(2-) [extracellular space] <=> D-glucarate(2-) [periplasm]
   Genes: HJDMNIBI_00740 or HJDMNIBI_01508 or HJDMNIBI_02007 or HJDMNIBI_02925

38. D-gluconate transport via diffusion (extracellular to periplasm) (GLCNtex)
   D-gluconate [extracellular space] <=> D-gluconate [periplasm]
   Genes: HJDMNIBI_00740 or HJDMNIBI_01508 or HJDMNIBI_02007 or HJDMNIBI_02925

39. D-glucuronat transport via diffusion (extracellular to periplasm) (GLCURtex)
   D-glucopyranuronate [extracellular space] <=> D-glucopyranuronate [periplasm]
   Genes: HJDMNIBI_00740 or HJDMNIBI_01508 or HJDMNIBI_02007 or HJDMNIBI_02925

40. L-glutamine transport via diffusion (extracellular to periplasm) (GLNtex)
   L-glutamine [extracellular space] <=> L-glutamine [periplasm]
   Genes: HJDMNIBI_01508 or HJDMNIBI_02007 or HJDMNIBI_02925 or HJDMNIBI_00740

41. oxygen transport via diffusion (extracellular to periplasm) (O2tex)
   dioxygen [extracellular space] <=> dioxygen [periplasm]
   Genes: HJDMNIBI_00740 or HJDMNIBI_01508 or HJDMNIBI_02007 or HJDMNIBI_02925

42. Octanoate transport via diffusion (extracellular to periplasm) (OCTAtex)
   octanoate [extracellular space] <=> octanoate [periplasm]
   Genes: HJDMNIBI_00740 or HJDMNIBI_01508 or HJDMNIBI_02007 or HJDMNIBI_02925

43. D-lactate transport via diffusion (extracellular to periplasm) (D_LACtex)
   (R)-lactate [extracellular space] <=> (R)-lactate [periplasm]
   Genes: HJDMNIBI_00740 or HJDMNIBI_01508 or HJDMNIBI_02007 or HJDMNIBI_02925

44. ornithine transport via diffusion (extracellular to periplasm) (ORNtex)
   L-ornithinium(1+) [extracellular space] <=> L-ornithinium(1+) [periplasm]
   Genes: HJDMNIBI_00740 or HJDMNIBI_01508 or HJDMNIBI_02007 or HJDMNIBI_02925

45. fructoselysine transporter via diffusion (extracellular) (FRULYStex)
   fructosyllysine(1+) [extracellular space] <=> fructosyllysine(1+) [periplasm]
   Genes: HJDMNIBI_00740 or HJDMNIBI_01508 or HJDMNIBI_02007 or HJDMNIBI_02925

46. glucose transport via diffusion (extracellular to periplasm) (GLCtex)
   D-glucopyranose [extracellular space] => D-glucopyranose [periplasm]
   Genes: HJDMNIBI_00155

47. L-aspartate transport via diffusion (extracellular to periplasm) (ASPtex)
   L-aspartate(1-) [extracellular space] <=> L-aspartate(1-) [periplasm]
   Genes: HJDMNIBI_00740 or HJDMNIBI_01508 or HJDMNIBI_02007 or HJDMNIBI_02925

48. L-phenylalanine transport via diffusion (extracellular to periplasm) (PHEtex)
   L-phenylalanine zwitterion [extracellular space] <=> L-phenylalanine zwitterion [periplasm]
   Genes: HJDMNIBI_00740 or HJDMNIBI_01508 or HJDMNIBI_02007 or HJDMNIBI_02925

49. phosphate transport via diffusion (extracellular to periplasm) (PItex)
   phosphate [extracellular space] <=> phosphate [periplasm]
   Genes: HJDMNIBI_00740 or HJDMNIBI_01508 or HJDMNIBI_02007 or HJDMNIBI_02925

50. L-rhamnose transport via diffusion (extracellular to periplasm) (RMNtex)
   L-rhamnopyranose [extracellular space] <=> L-rhamnopyranose [periplasm]
   Genes: HJDMNIBI_00740 or HJDMNIBI_02925 or HJDMNIBI_01508 or HJDMNIBI_02007

51. Lactose transport via diffusion (extracellular to periplasm) (LCTStex)
   lactose [extracellular space] <=> lactose [periplasm]
   Genes: HJDMNIBI_00740 or HJDMNIBI_01508 or HJDMNIBI_02007 or HJDMNIBI_02925

52. L-leucine transport via diffusion (extracellular to periplasm) (LEUtex)
   L-leucine zwitterion [extracellular space] <=> L-leucine zwitterion [periplasm]
   Genes: HJDMNIBI_00740 or HJDMNIBI_01508 or HJDMNIBI_02007 or HJDMNIBI_02925

53. L-lysine transport via diffusion (extracellular to periplasm) (LYStex)
   L-lysinium(1+) [extracellular space] <=> L-lysinium(1+) [periplasm]
   Genes: HJDMNIBI_00740 or HJDMNIBI_01508 or HJDMNIBI_02007 or HJDMNIBI_02925

54. L-Lyxose transport via diffusion (extracellular to periplasm) (LYXtex)
   L-lyxopyranose [extracellular space] <=> L-lyxopyranose [periplasm]
   Genes: HJDMNIBI_00740 or HJDMNIBI_01508 or HJDMNIBI_02007 or HJDMNIBI_02925

55. D-mannose transport via diffusion (extracellular to periplasm) (MANtex)
   D-mannopyranose [extracellular space] <=> D-mannopyranose [periplasm]
   Genes: HJDMNIBI_00740 or HJDMNIBI_01508 or HJDMNIBI_02007 or HJDMNIBI_02925

56. Mannose 6-phosphate transport via diffusion (extracellular to periplasm) (MAN6Ptex)
   alpha-D-mannose 6-phosphate(2-) [extracellular space] <=> alpha-D-mannose 6-phosphate(2-) [periplasm]
   Genes: HJDMNIBI_02925 or HJDMNIBI_00740 or HJDMNIBI_01508 or HJDMNIBI_02007

57. melibiose transport via diffusion (extracellular to periplasm) (MELIBtex)
   melibiose [extracellular space] <=> melibiose [periplasm]
   Genes: HJDMNIBI_00740 or HJDMNIBI_01508 or HJDMNIBI_02007 or HJDMNIBI_02925

58. Dimethyl sulfoxide transport via diffusion (extracellular to periplasm) (DMSOtex)
   dimethyl sulfoxide [extracellular space] <=> dimethyl sulfoxide [periplasm]
   Genes: HJDMNIBI_00740 or HJDMNIBI_01508 or HJDMNIBI_02007 or HJDMNIBI_02925

59. D-fructose transport via diffusion (extracellular to periplasm) (FRUtex)
   beta-D-fructofuranose [extracellular space] <=> beta-D-fructofuranose [periplasm]
   Genes: HJDMNIBI_00740 or HJDMNIBI_01508 or HJDMNIBI_02007 or HJDMNIBI_02925

60. L-fucose transport via diffusion (extracellular to periplasm) (FUCtex)
   alpha-L-fucose [extracellular space] <=> alpha-L-fucose [periplasm]
   Genes: HJDMNIBI_00740 or HJDMNIBI_01508 or HJDMNIBI_02007 or HJDMNIBI_02925

61. Fumarate transport via diffusion (extracellular to periplasm) (FUMtex)
   fumarate(2-) [extracellular space] <=> fumarate(2-) [periplasm]
   Genes: HJDMNIBI_00740 or HJDMNIBI_01508 or HJDMNIBI_02007 or HJDMNIBI_02925

62. iron (II) transport via diffusion (extracellular to periplasm) (FE2tex)
   iron(2+) [extracellular space] <=> iron(2+) [periplasm]
   Genes: HJDMNIBI_02007 or HJDMNIBI_02925 or HJDMNIBI_00740 or HJDMNIBI_01508

63. NMN transport via diffusion (extracellular to periplasm) (NMNtex)
   NMN(-) [extracellular space] <=> NMN(-) [periplasm]
   Genes: HJDMNIBI_00740 or HJDMNIBI_01508 or HJDMNIBI_02007 or HJDMNIBI_02925

64. nitrite transport via diffusion (extracellular to periplasm) (NO2tex)
   nitrite [extracellular space] <=> nitrite [periplasm]
   Genes: HJDMNIBI_00740 or HJDMNIBI_01508 or HJDMNIBI_02007 or HJDMNIBI_02925

65. 23cAMP transport via diffusion (extracellular to periplasm) (23CAMPtex)
   2',3'-cyclic AMP(1-) [extracellular space] <=> 2',3'-cyclic AMP(1-) [periplasm]
   Genes: HJDMNIBI_00740 or HJDMNIBI_01508 or HJDMNIBI_02007 or HJDMNIBI_02925

66. 23cCMP transport via diffusion (extracellular to periplasm) (23CCMPtex)
   2',3'-cyclic CMP(1-) [extracellular space] <=> 2',3'-cyclic CMP(1-) [periplasm]
   Genes: HJDMNIBI_00740 or HJDMNIBI_01508 or HJDMNIBI_02007 or HJDMNIBI_02925

67. 23cUMP transport via diffusion (extracellular to periplasm) (23CUMPtex)
   2',3'-cyclic UMP(1-) [extracellular space] <=> 2',3'-cyclic UMP(1-) [periplasm]
   Genes: HJDMNIBI_00740 or HJDMNIBI_01508 or HJDMNIBI_02007 or HJDMNIBI_02925

68. 23cGMP transport via diffusion (extracellular to periplasm) (23CGMPtex)
   2',3'-cyclic GMP(1-) [extracellular space] <=> 2',3'-cyclic GMP(1-) [periplasm]
   Genes: HJDMNIBI_00740 or HJDMNIBI_01508 or HJDMNIBI_02007 or HJDMNIBI_02925

69. 3AMP transport via diffusion (extracellular to periplasm) (3AMPtex)
   3'-AMP(2-) [extracellular space] <=> 3'-AMP(2-) [periplasm]
   Genes: HJDMNIBI_00740 or HJDMNIBI_01508 or HJDMNIBI_02007 or HJDMNIBI_02925

70. 3CMP transport via diffusion (extracellular to periplasm) (3CMPtex)
   3'-CMP(2-) [extracellular space] <=> 3'-CMP(2-) [periplasm]
   Genes: HJDMNIBI_00740 or HJDMNIBI_01508 or HJDMNIBI_02007 or HJDMNIBI_02925

71. GDP transport via diffusion (extracellular to periplasm) (GDPtex)
   GDP(3-) [extracellular space] <=> GDP(3-) [periplasm]
   Genes: HJDMNIBI_01508 or HJDMNIBI_02007 or HJDMNIBI_02925 or HJDMNIBI_00740

72. Trimethylamine transport via diffusion (extracellular to periplasm) (TMAtex)
   trimethylammonium [extracellular space] <=> trimethylammonium [periplasm]
   Genes: HJDMNIBI_00740 or HJDMNIBI_01508 or HJDMNIBI_02007 or HJDMNIBI_02925

73. Trimethylamine N-oxide transport via diffusion (extracellular to periplasm) (TMAOtex)
   trimethylamine N-oxide [extracellular space] <=> trimethylamine N-oxide [periplasm]
   Genes: HJDMNIBI_00740 or HJDMNIBI_01508 or HJDMNIBI_02007 or HJDMNIBI_02925

74. trehalose transport via diffusion (extracellular to periplasm) (TREtex)
   alpha,alpha-trehalose [extracellular space] <=> alpha,alpha-trehalose [periplasm]
   Genes: HJDMNIBI_00740 or HJDMNIBI_01508 or HJDMNIBI_02007 or HJDMNIBI_02925

75. L-tryptophan transport via diffusion (extracellular to periplasm) (TRPtex)
   L-tryptophan zwitterion [extracellular space] <=> L-tryptophan zwitterion [periplasm]
   Genes: HJDMNIBI_00740 or HJDMNIBI_01508 or HJDMNIBI_02007 or HJDMNIBI_02925

76. Pantothenate transport via diffusion (extracellular to periplasm) (PNTOtex)
   (R)-pantothenate [extracellular space] <=> (R)-pantothenate [periplasm]
   Genes: HJDMNIBI_00740 or HJDMNIBI_01508 or HJDMNIBI_02007 or HJDMNIBI_02925

77. L-tyrosine transport via diffusion (extracellular to periplasm) (TYRtex)
   L-tyrosine [extracellular space] <=> L-tyrosine [periplasm]
   Genes: HJDMNIBI_00740 or HJDMNIBI_01508 or HJDMNIBI_02007 or HJDMNIBI_02925

78. uracil transport via diffusion (extracellular to periplasm) (URAtex)
   uracil [extracellular space] <=> uracil [periplasm]
   Genes: HJDMNIBI_00740 or HJDMNIBI_01508 or HJDMNIBI_02007 or HJDMNIBI_02925

79. Urea transport via diffusion (extracellular to periplasm) (UREAtex)
   carbamimidic acid [extracellular space] <=> carbamimidic acid [periplasm]
   Genes: HJDMNIBI_00740 or HJDMNIBI_01508 or HJDMNIBI_02007 or HJDMNIBI_02925

80. ethanesulfonate transport via diffusion (extracellular to periplasm) (ETHSO3tex)
   ethanesulfonate [extracellular space] <=> ethanesulfonate [periplasm]
   Genes: HJDMNIBI_00740 or HJDMNIBI_01508 or HJDMNIBI_02007 or HJDMNIBI_02925

81. butanesulfonate transport via diffusion (extracellular to periplasm) (BUTSO3tex)
   butane-1-sulfonate [extracellular space] <=> butane-1-sulfonate [periplasm]
   Genes: HJDMNIBI_00740 or HJDMNIBI_01508 or HJDMNIBI_02007 or HJDMNIBI_02925

82. lipoate transport via diffusion (extracellular to periplasm) (LIPOtex)
   (R)-lipoic acid [extracellular space] <=> (R)-lipoic acid [periplasm]
   Genes: HJDMNIBI_02007 or HJDMNIBI_02925 or HJDMNIBI_01508 or HJDMNIBI_00740

83. L-valine transport via diffusion (extracellular to periplasm) (VALtex)
   L-valine zwitterion [extracellular space] <=> L-valine zwitterion [periplasm]
   Genes: HJDMNIBI_00740 or HJDMNIBI_01508 or HJDMNIBI_02007 or HJDMNIBI_02925

84. xanthine transport via diffusion (extracellular to periplasm) (XANtex)
   7H-xanthine [extracellular space] <=> 7H-xanthine [periplasm]
   Genes: HJDMNIBI_00740 or HJDMNIBI_01508 or HJDMNIBI_02007 or HJDMNIBI_02925

85. D-xylose transport via diffusion (extracellular to periplasm) (XYLtex)
   D-xylopyranose [extracellular space] <=> D-xylopyranose [periplasm]
   Genes: HJDMNIBI_00740 or HJDMNIBI_01508 or HJDMNIBI_02007 or HJDMNIBI_02925

86. 3-phenylpropionate transport via diffusion (extracellular to periplasm) (PPPNtex)
   3-phenylpropionate [extracellular space] <=> 3-phenylpropionate [periplasm]
   Genes: HJDMNIBI_00740 or HJDMNIBI_01508 or HJDMNIBI_02007 or HJDMNIBI_02925

87. 4-aminobutyrate transport via diffusion (extracellular to periplasm) (ABUTtex)
   gamma-aminobutyric acid [extracellular space] <=> gamma-aminobutyric acid [periplasm]
   Genes: HJDMNIBI_00740 or HJDMNIBI_01508 or HJDMNIBI_02007 or HJDMNIBI_02925

88. Phosphonate transport via diffusion (extracellular to periplasm) (PPTtex)
   hydrogenphosphite [extracellular space] <=> hydrogenphosphite [periplasm]
   Genes: HJDMNIBI_00740 or HJDMNIBI_01508 or HJDMNIBI_02007 or HJDMNIBI_02925

89. beta D-galactose transport via diffusion (extracellular to periplasm) (GALBDtex)
   beta-D-galactose [extracellular space] <=> beta-D-galactose [periplasm]
   Genes: HJDMNIBI_02925 or HJDMNIBI_00740 or HJDMNIBI_01508 or HJDMNIBI_02007

90. putrescine transport via diffusion (extracellular to periplasm) (PTRCtex)
   1,4-butanediammonium [extracellular space] <=> 1,4-butanediammonium [periplasm]
   Genes: HJDMNIBI_00740 or HJDMNIBI_01508 or HJDMNIBI_02007 or HJDMNIBI_02925

91. pyruvate transport via diffusion (extracellular to periplasm) (PYRtex)
   pyruvate [extracellular space] <=> pyruvate [periplasm]
   Genes: HJDMNIBI_00740 or HJDMNIBI_01508 or HJDMNIBI_02007 or HJDMNIBI_02925

92. sulfoaceate transport via diffusion (extracellular to periplasm) (SULFACtex)
   sulfonatoacetate [extracellular space] <=> sulfonatoacetate [periplasm]
   Genes: HJDMNIBI_02007 or HJDMNIBI_02925 or HJDMNIBI_00740 or HJDMNIBI_01508

93. D-serine transport via diffusion (extracellular to periplasm) (DSERtex)
   D-serine [extracellular space] <=> D-serine [periplasm]
   Genes: HJDMNIBI_00740 or HJDMNIBI_01508 or HJDMNIBI_02007 or HJDMNIBI_02925

94. L-serine transport via diffusion (extracellular to periplasm) (SERtex)
   L-serine [extracellular space] <=> L-serine [periplasm]
   Genes: HJDMNIBI_00740 or HJDMNIBI_01508 or HJDMNIBI_02007 or HJDMNIBI_02925

95. nitric oxide transport via diffusion (extracellular to periplasm) (NOtex)
   nitric oxide [extracellular space] <=> nitric oxide [periplasm]
   Genes: HJDMNIBI_00740 or HJDMNIBI_01508 or HJDMNIBI_02007 or HJDMNIBI_02925

96. nitrious oxide transport via diffusion (extracellular to periplasm) (N2Otex)
   dinitrogen oxide [extracellular space] <=> dinitrogen oxide [periplasm]
   Genes: HJDMNIBI_00740 or HJDMNIBI_01508 or HJDMNIBI_02007 or HJDMNIBI_02925

97. phenethylamine transport via diffusion (extracellular to periplasm) (PEAMNtex)
   2-phenylethanaminium [extracellular space] <=> 2-phenylethanaminium [periplasm]
   Genes: HJDMNIBI_00740 or HJDMNIBI_01508 or HJDMNIBI_02007 or HJDMNIBI_02925

98. phenethylacetaldehyde transport via diffusion (extracellular to periplasm) (PACALDtex)
   phenylacetaldehyde [extracellular space] <=> phenylacetaldehyde [periplasm]
   Genes: HJDMNIBI_00740 or HJDMNIBI_01508 or HJDMNIBI_02007 or HJDMNIBI_02925

99. N-acetyl-D-galactosamine 1-phosphate transport via diffusion (extracellular to periplasm) (ACGAL1Ptex)
   N-acetyl-alpha-D-galactosamine 1-phosphate(2-) [extracellular space] <=> N-acetyl-alpha-D-galactosamine 1-phosphate(2-) [periplasm]
   Genes: HJDMNIBI_00740 or HJDMNIBI_01508 or HJDMNIBI_02007 or HJDMNIBI_02925

100. N-acetyl-D-galactosamine transport via diffusion (extracellular to periplasm) (ACGALtex)
   N-acetyl-alpha-D-galactosamine [extracellular space] <=> N-acetyl-alpha-D-galactosamine [periplasm]
   Genes: HJDMNIBI_00740 or HJDMNIBI_01508 or HJDMNIBI_02007 or HJDMNIBI_02925

101. D-glucuronate 1-phosphate transport via diffusion (extracellular to periplasm) (GLCUR1Ptex)
   1-phosphonato-alpha-D-glucuronate(3-) [extracellular space] <=> 1-phosphonato-alpha-D-glucuronate(3-) [periplasm]
   Genes: HJDMNIBI_00740 or HJDMNIBI_01508 or HJDMNIBI_02007 or HJDMNIBI_02925

102. UDP-D-glucuronate transport via diffusion (extracellular to periplasm) (UDPGLCURtex)
   UDP-alpha-D-glucuronate(3-) [extracellular space] <=> UDP-alpha-D-glucuronate(3-) [periplasm]
   Genes: HJDMNIBI_00740 or HJDMNIBI_01508 or HJDMNIBI_02007 or HJDMNIBI_02925

103. isethionate transport via diffusion (extracellular to periplasm) (ISETACtex)
   isethionate [extracellular space] <=> isethionate [periplasm]
   Genes: HJDMNIBI_00740 or HJDMNIBI_01508 or HJDMNIBI_02007 or HJDMNIBI_02925

104. UDPglucose transport via diffusion (extracellular to periplasm) (UDPGtex)
   UDP-alpha-D-glucose(2-) [extracellular space] <=> UDP-alpha-D-glucose(2-) [periplasm]
   Genes: HJDMNIBI_00740 or HJDMNIBI_01508 or HJDMNIBI_02007 or HJDMNIBI_02925

105. UDPgalactose transport via diffusion (extracellular to periplasm) (UDPGALtex)
   UDP-alpha-D-galactose(2-) [extracellular space] <=> UDP-alpha-D-galactose(2-) [periplasm]
   Genes: HJDMNIBI_01508 or HJDMNIBI_02007 or HJDMNIBI_02925 or HJDMNIBI_00740

106. N-acetyl-D-glucosamine 1-phosphate transport via diffusion (extracellular to periplasm) (ACGAM1Ptex)
   N-acetyl-alpha-D-glucosamine 1-phosphate(2-) [extracellular space] <=> N-acetyl-alpha-D-glucosamine 1-phosphate(2-) [periplasm]
   Genes: HJDMNIBI_00740 or HJDMNIBI_01508 or HJDMNIBI_02007 or HJDMNIBI_02925

107. UDP-N-acetyl-D-glucosamine transport via diffusion (extracellular to periplasm) (UACGAMtex)
   UDP-N-acetyl-alpha-D-glucosamine(2-) [extracellular space] <=> UDP-N-acetyl-alpha-D-glucosamine(2-) [periplasm]
   Genes: HJDMNIBI_00740 or HJDMNIBI_01508 or HJDMNIBI_02007 or HJDMNIBI_02925

108. UDP-N-acetyl-D-galactosamine transport via diffusion (extracellular to periplasm) (UDPACGALtex)
   UDP-N-acetyl-alpha-D-galactosamine(2-) [extracellular space] <=> UDP-N-acetyl-alpha-D-galactosamine(2-) [periplasm]
   Genes: HJDMNIBI_00740 or HJDMNIBI_01508 or HJDMNIBI_02007 or HJDMNIBI_02925

109. Cyanide transport via diffusion (extracellular to periplasm) (CYANtex)
   hydrogen cyanide [extracellular space] <=> hydrogen cyanide [periplasm]
   Genes: HJDMNIBI_00740 or HJDMNIBI_01508 or HJDMNIBI_02007 or HJDMNIBI_02925

110. sulfite transport via diffusion (extracellular to periplasm) (SO3tex)
   sulfite [extracellular space] <=> sulfite [periplasm]
   Genes: HJDMNIBI_00740 or HJDMNIBI_01508 or HJDMNIBI_02007 or HJDMNIBI_02925

111. Thiocyanate transport via diffusion (extracellular to periplasm) (TCYNTtex)
   thiocyanate [extracellular space] <=> thiocyanate [periplasm]
   Genes: HJDMNIBI_00740 or HJDMNIBI_01508 or HJDMNIBI_02007 or HJDMNIBI_02925

112. L-methionine S-oxide diffusion (extracellular) (METSOX1tex)
   L-methionine (S)-S-oxide [extracellular space] <=> L-methionine (S)-S-oxide [periplasm]
   Genes: HJDMNIBI_00740 or HJDMNIBI_01508 or HJDMNIBI_02007 or HJDMNIBI_02925

113. L-methionine R-oxide diffusion (extracellular) (METSOX2tex)
   L-methionine (R)-S-oxide [extracellular space] <=> L-methionine (R)-S-oxide [periplasm]
   Genes: HJDMNIBI_00740 or HJDMNIBI_01508 or HJDMNIBI_02007 or HJDMNIBI_02925

114. 3UMP transport via diffusion (extracellular to periplasm) (3UMPtex)
   3'-UMP(2-) [extracellular space] <=> 3'-UMP(2-) [periplasm]
   Genes: HJDMNIBI_00740 or HJDMNIBI_01508 or HJDMNIBI_02007 or HJDMNIBI_02925

115. methanesulfonate transport via diffusion (extracellular to periplasm) (MSO3tex)
   methanesulfonate [extracellular space] <=> methanesulfonate [periplasm]
   Genes: HJDMNIBI_00740 or HJDMNIBI_01508 or HJDMNIBI_02007 or HJDMNIBI_02925

116. 3GMP transport via diffusion (extracellular to periplasm) (3GMPtex)
   guanosine 3'-monophosphate(2-) [extracellular space] <=> guanosine 3'-monophosphate(2-) [periplasm]
   Genes: HJDMNIBI_00740 or HJDMNIBI_01508 or HJDMNIBI_02007 or HJDMNIBI_02925

117. sulfate transport via diffusion (extracellular to periplasm) (SO4tex)
   sulfate [extracellular space] <=> sulfate [periplasm]
   Genes: HJDMNIBI_00740 or HJDMNIBI_01508 or HJDMNIBI_02007 or HJDMNIBI_02925

118. dopamine transport via diffusion (extracellular to periplasm) (DOPAtex)
   dopaminium(1+) [extracellular space] <=> dopaminium(1+) [periplasm]
   Genes: HJDMNIBI_00740 or HJDMNIBI_01508 or HJDMNIBI_02007 or HJDMNIBI_02925

119. 4-hydroxyphenylacetaldehyde transport via diffusion (extracellular to periplasm) (4HOXPACDtex)
   (4-hydroxyphenyl)acetaldehyde [extracellular space] <=> (4-hydroxyphenyl)acetaldehyde [periplasm]
   Genes: HJDMNIBI_00740 or HJDMNIBI_01508 or HJDMNIBI_02007 or HJDMNIBI_02925

120. spermidine transport via diffusion (extracellular to periplasm) (SPMDtex)
   spermidine(3+) [extracellular space] <=> spermidine(3+) [periplasm]
   Genes: HJDMNIBI_02925 or HJDMNIBI_00740 or HJDMNIBI_01508 or HJDMNIBI_02007

121. ethanolamine transport via diffusion (extracellular) (ETHAtex)
   ethanolaminium(1+) [extracellular space] <=> ethanolaminium(1+) [periplasm]
   Genes: HJDMNIBI_00740 or HJDMNIBI_01508 or HJDMNIBI_02007 or HJDMNIBI_02925

122. glycerophosphserine transport via diffusion (extracellular to periplasm) (G3PStex)
   sn-glycero-3-phosphoserine(1-) [extracellular space] <=> sn-glycero-3-phosphoserine(1-) [periplasm]
   Genes: HJDMNIBI_00740 or HJDMNIBI_01508 or HJDMNIBI_02007 or HJDMNIBI_02925

123. succinate transport via diffusion (extracellular to periplasm) (SUCCtex)
   succinate(2-) [extracellular space] <=> succinate(2-) [periplasm]
   Genes: HJDMNIBI_00740 or HJDMNIBI_01508 or HJDMNIBI_02007 or HJDMNIBI_02925

124. sucrose transport transport via diffusion (extracellular to periplasm) (SUCRtex)
   sucrose [extracellular space] <=> sucrose [periplasm]
   Genes: HJDMNIBI_00740 or HJDMNIBI_01508 or HJDMNIBI_02007 or HJDMNIBI_02925

125. Glycerol-2-phosphate transport via diffusion (extracellular to periplasm) (GLYC2Ptex)
   glycerol 2-phosphate(2-) [extracellular space] <=> glycerol 2-phosphate(2-) [periplasm]
   Genes: HJDMNIBI_00740 or HJDMNIBI_01508 or HJDMNIBI_02007 or HJDMNIBI_02925

126. phospho-L-serine transport via diffusion (extracellular to periplasm) (PSERtex)
   O-phosphonato-L-serine(2-) [extracellular space] <=> O-phosphonato-L-serine(2-) [periplasm]
   Genes: HJDMNIBI_00740 or HJDMNIBI_01508 or HJDMNIBI_02007 or HJDMNIBI_02925

127. Tartrate transport via diffusion (extracellular to periplasm) (TARTRtex)
   L-tartrate(2-) [extracellular space] <=> L-tartrate(2-) [periplasm]
   Genes: HJDMNIBI_00740 or HJDMNIBI_01508 or HJDMNIBI_02007 or HJDMNIBI_02925

128. Ribose 5-phosphate transport via diffusion (extracellular to periplasm) (R5Ptex)
   D-ribofuranose 5-phosphate(2-) [extracellular space] <=> D-ribofuranose 5-phosphate(2-) [periplasm]
   Genes: HJDMNIBI_00740 or HJDMNIBI_01508 or HJDMNIBI_02007 or HJDMNIBI_02925

129. phospho-L-threonine transport via diffusion (extracellular to periplasm) (THRPtex)
   O-phosphonato-L-threonine(2-) [extracellular space] <=> O-phosphonato-L-threonine(2-) [periplasm]
   Genes: HJDMNIBI_00740 or HJDMNIBI_01508 or HJDMNIBI_02007 or HJDMNIBI_02925

130. phopho-L-tyrosine transport via diffusion (extracellular to periplasm) (TYRPtex)
   O(4)-phosphonatotyrosine(2-) [extracellular space] <=> O(4)-phosphonatotyrosine(2-) [periplasm]
   Genes: HJDMNIBI_00740 or HJDMNIBI_01508 or HJDMNIBI_02007 or HJDMNIBI_02925

131. taurine transport via diffusion (extracellular to periplasm) (TAURtex)
   taurine [extracellular space] <=> taurine [periplasm]
   Genes: HJDMNIBI_00740 or HJDMNIBI_01508 or HJDMNIBI_02007 or HJDMNIBI_02925

132. L-threonine transport via diffusion (extracellular to periplasm) (THRtex)
   L-threonine zwitterion [extracellular space] <=> L-threonine zwitterion [periplasm]
   Genes: HJDMNIBI_00740 or HJDMNIBI_01508 or HJDMNIBI_02007 or HJDMNIBI_02925

133. thymidine transport via diffusion (extracellular to periplasm) (THMDtex)
   thymidine [extracellular space] <=> thymidine [periplasm]
   Genes: HJDMNIBI_00740 or HJDMNIBI_01508 or HJDMNIBI_02007 or HJDMNIBI_02925

134. citrate transport via diffusion (extracellular to periplasm) (CITtex)
   citrate(3-) [extracellular space] <=> citrate(3-) [periplasm]
   Genes: HJDMNIBI_00740 or HJDMNIBI_01508 or HJDMNIBI_02007 or HJDMNIBI_02925